Pathway: Dioxin degradation - Ralstonia pickettii 12J
KEGG pathway rpi00621
Organism: Ralstonia pickettii 12J (Prokaryotes > Bacteria > Betaproteobacteria > Ralstonia)
Projected from a reference pathway through KEGG orthologs, so not all of it need apply to this organism.
Class: Metabolism > Xenobiotics biodegradation and metabolism

[Reactions]
- 2-Hydroxy-2,4-pentadienoate => 4-Hydroxy-2-oxopentanoate. 2-Hydroxy-2,4-pentadienoate + H2O <=> 4-Hydroxy-2-oxopentanoate (R02601, EC 4.2.1.80). Catalysed by 2-oxopent-4-enoate/cis-2-oxohex-4-enoate hydratase: Rpic_4620.
- 4-Hydroxy-2-oxopentanoate => Pyruvate + Acetaldehyde. Acetaldehyde + Pyruvate <=> 4-Hydroxy-2-oxopentanoate (R00750, EC 4.1.3.39). Catalysed by 4-hydroxy-2-oxovalerate/4-hydroxy-2-oxohexanoate aldolase: Rpic_4617.
- Acetaldehyde => Acetyl-CoA. Acetaldehyde + CoA + NAD+ <=> Acetyl-CoA + NADH + H+ (R00228, EC 1.2.1.10). Catalysed by acetaldehyde/propanal dehydrogenase: Rpic_4618.
- 2-Hydroxymuconate <=> gamma-Oxalocrotonate (R03966, EC 5.3.2.6). Catalysed by 4-oxalocrotonate tautomerase: Rpic_0753, Rpic_4616, Rpic_4924.
- gamma-Oxalocrotonate => 2-Hydroxy-2,4-pentadienoate. gamma-Oxalocrotonate <=> 2-Hydroxy-2,4-pentadienoate + CO2 (R02602, EC 4.1.1.77). Catalysed by 2-oxo-3-hexenedioate decarboxylase: Rpic_4619.
